295405.11 (emmamglass/PATHGENN): Fatty acid biosynthesis
Organism: Bacteroides fragilis YCH46
42 reactions and 23 genes.
The model file names no subsystems; reactions are grouped by the subsystem or pathway that their identifiers have in BiGG, VMH, KEGG or MetaCyc, so a group may be only a fragment of its pathway.
Identifiers like camy:CSUIS_1506 are KEGG genes, often of other species, which seem to stand in for this genome's matching genes.

reaction | equation | compartment | EC | gene rule | PMID
rxn37337_c: Acyl-Coenzyme A Ligase | CoA + Palmitate + ATP -> AMP + Palmitoyl-CoA + PPi + H+ | cytosol | 6.2.1.3 | camy:CSUIS_1506 or bfr:BF3857 or mme:Marme_3841 or bfr:BF1821 or bfr:BF0373 or bfr:BF2144 or bgm:CAL15_20670 or bli:BL01325 or cdy:F3K33_18190 | -
rxn31323_c: Fatty-Acid Synthase | (R)-3-Hydroxyoctanoyl-[acyl-carrier protein] <-> (2E)-Octenoyl-[acp] + H2O | cytosol | 2.3.1.85, 2.3.1.86, 4.2.1.58 | bfr:BF0906 | -
rxn34718_c: Enoyl-[Acyl-Carrier-Protein] Reductase (Nadph) (N-C8:0) | NADPH + H+ + (2E)-Octenoyl-[acp] <-> NADP + Octanoyl-ACP | cytosol | 1.3.1.10, 1.3.1.39, 2.3.1.85 | bfr:BF0972 | -
rxn38486_c: 3-oxo-decanoyl-[acyl-carrier protein] synthase | Octanoyl-ACP + Malonyl-acyl-carrierprotein- <-> CO2 + 3-oxodecanoyl-acp + ACP | cytosol | 2.3.1.179, 2.3.1.180, 2.3.1.41 | bfr:BF0219 | -
rxn31255_c: (3R)-3-Hydroxydecanoyl-[acyl-carrier-protein]:NADP+ oxidoreductase | NADP + (R)-3-Hydroxydecanoyl-[acyl-carrier protein] <-> 3-oxodecanoyl-acp + NADPH + H+ | cytosol | 1.1.1.100, 2.3.1.85, 2.3.1.86 | dwd:DSCW_59060 or rbt:NOVO_03635 or bfr:BF1434 or psor:RSJ16_11245 or bfr:BF4118 or fli:Fleli_3714 | -
rxn30156_c: FabD | Malonyl-CoA + H+ + ACP <-> Malonyl-acyl-carrierprotein- + CoA | cytosol | 2.3.1.39, 2.3.1.85, 2.3.1.86 | bfr:BF2258 | -
rxn38482_c: 3-oxo-hexanoyl-[acyl-carrier protein] synthase | Butyryl-ACP + Malonyl-acyl-carrierprotein- <-> CO2 + 3-Oxohexanoyl-[acp] + ACP | cytosol | 2.3.1.179, 2.3.1.180, 2.3.1.41 | bfr:BF0219 | -
rxn38484_c: 3-Hydroxyhexanoyl-[Acyl-Carrier Protein] Reductase | NADP + D-3-Hydroxyhexanoyl-[acp] <-> 3-Oxohexanoyl-[acp] + NADPH | cytosol | 1.1.1.100, 2.3.1.85, 2.3.1.86 | dwd:DSCW_59060 or rbt:NOVO_03635 or bfr:BF1434 or psor:RSJ16_11245 or bfr:BF4118 or fli:Fleli_3714 | -
rxn31276_c: 3-oxoacyl-[acyl-carrier-protein] synthase | Myristoyl-ACP + Malonyl-acyl-carrierprotein- <-> CO2 + 3-oxohexadecanoyl-acp + ACP | cytosol | 2.3.1.179, 2.3.1.180, 2.3.1.41 | bfr:BF0219 | -
rxn31257_c: (3R)-3-Hydroxypalmitoyl-[acyl-carrier-protein]:NADP+ oxidoreductase | NADP + 2 H+ + R-3-hydroxypalmitoyl-acyl-carrierprotein- <-> 3-oxohexadecanoyl-acp + NADPH | cytosol | 1.1.1.100, 2.3.1.85, 2.3.1.86 | dwd:DSCW_59060 or rbt:NOVO_03635 or bfr:BF1434 or psor:RSJ16_11245 or bfr:BF4118 or fli:Fleli_3714 | -
rxn38490_c: Beta-Ketoacyl-Acp Synthetase | Dodecanoyl-ACP + Malonyl-acyl-carrierprotein- <-> CO2 + 3-oxotetradecanoyl-acp + ACP | cytosol | 2.3.1.179, 2.3.1.180, 2.3.1.41 | bfr:BF0219 | -
rxn38492_c: 3-Oxo-Meristoyl-[Acyl-Carrier Protein] Reductase | NADP + HMA <-> 3-oxotetradecanoyl-acp + NADPH | cytosol | 1.1.1.100, 2.3.1.85, 2.3.1.86 | dwd:DSCW_59060 or rbt:NOVO_03635 or bfr:BF1434 or psor:RSJ16_11245 or bfr:BF4118 or fli:Fleli_3714 | -
rxn38485_c: 3-oxo-octanoyl-[acyl-carrier protein] synthase | Hexanoyl-ACP + H+ + Malonyl-acyl-carrierprotein- <-> CO2 + 3-oxooctanoyl-acp + ACP | cytosol | 2.3.1.179, 2.3.1.180, 2.3.1.41 | bfr:BF0219 | -
rxn31256_c: (3R)-3-Hydroxyoctanoyl-[acyl-carrier-protein]:NADP+ oxidoreductase | NADP + (R)-3-Hydroxyoctanoyl-[acyl-carrier protein] <-> 3-oxooctanoyl-acp + NADPH + H+ | cytosol | 1.1.1.100, 2.3.1.85, 2.3.1.86 | dwd:DSCW_59060 or rbt:NOVO_03635 or bfr:BF1434 or psor:RSJ16_11245 or bfr:BF4118 or fli:Fleli_3714 | -
rxn37965_c: Acetoacetyl-[Acyl-Carrier Protein] Synthase | Acetyl-ACP + Malonyl-acyl-carrierprotein- <-> CO2 + Acetoacetyl-ACP + ACP | cytosol | 2.3.1.179, 2.3.1.180, 2.3.1.41 | bfr:BF0219 | -
rxn31254_c: (3R)-3-Hydroxybutanoyl-[acyl-carrier protein]:NADP+ oxidoreductase | NADP + (R)-3-Hydroxybutanoyl-[acyl-carrier protein] <-> Acetoacetyl-ACP + NADPH | cytosol | 1.1.1.100, 2.3.1.85, 2.3.1.86 | dwd:DSCW_59060 or rbt:NOVO_03635 or bfr:BF1434 or psor:RSJ16_11245 or bfr:BF4118 or fli:Fleli_3714 | -
rxn38487_c: 3-oxo-dodecanoyl-[acyl-carrier protein] synthase | Decanoyl-ACP + Malonyl-acyl-carrierprotein- <-> CO2 + 3-oxododecanoyl-acp + ACP | cytosol | 2.3.1.179, 2.3.1.180, 2.3.1.41 | bfr:BF0219 | -
rxn38489_c: 3-Oxo-Dodecanoyl-[Acyl-Carrier Protein] Reductase | NADP + D-3-Hydroxydodecanoyl-[acp] <-> 3-oxododecanoyl-acp + NADPH | cytosol | 1.1.1.100, 2.3.1.85, 2.3.1.86 | dwd:DSCW_59060 or rbt:NOVO_03635 or bfr:BF1434 or psor:RSJ16_11245 or bfr:BF4118 or fli:Fleli_3714 | -
rxn30096_c: 3-Oxoacyl-[Acyl-Carrier-Protein] Synthase Homolog | hexadecanoyl-acp + H+ + Malonyl-acyl-carrierprotein- <-> 3-Oxostearoyl-[acp] + CO2 + ACP | cytosol | 2.3.1.-, 2.3.1.179, 2.3.1.41 | bfr:BF0219 | -
rxn34727_c: Fatty-Acyl-Acp Hydrolase (N-C8:0) | H2O + Octanoyl-ACP <-> octanoate + H+ + ACP | cytosol | 3.1.2.-, 3.1.2.14 | bfs:BF9343_3455 | -
rxn34719_c: Fatty-Acyl-Acp Hydrolase (N-C10:0) | H2O + Decanoyl-ACP <-> Decanoate + H+ + ACP | cytosol | 3.1.2.-, 3.1.2.14 | bfs:BF9343_3455 | -
rxn37968_c: 3.1.2.21-RXN | H2O + Dodecanoyl-ACP <-> ddca + H+ + ACP | cytosol | 3.1.2.14, 3.1.2.21 | bfs:BF9343_3455 | -
rxn25746_c: Trans Oct-2-Enoyl-[Acp] Reductase | NAD + Octanoyl-ACP <-> NADH + H+ + (2E)-Octenoyl-[acp] | cytosol | 1.3.1.9, 2.3.1.86 | bfr:BF0972 or bfr:BF1474 | -
rxn31322_c: Fatty-Acid Synthase | D-3-Hydroxyhexanoyl-[acp] <-> (2E)-Hexenoyl-[acp] + H2O | cytosol | 2.3.1.85, 2.3.1.86, 4.2.1.58 | bfr:BF0906 | -
rxn34717_c: Enoyl-[Acyl-Carrier-Protein] Reductase (Nadph) (N-C6:0) | NADPH + H+ + (2E)-Hexenoyl-[acp] <-> NADP + Hexanoyl-ACP | cytosol | 1.3.1.10, 1.3.1.39, 2.3.1.85 | bfr:BF0972 | -
rxn25745_c: Trans Hex-2-Enoyl-[Acp]-Reductase | NAD + Hexanoyl-ACP <-> NADH + H+ + (2E)-Hexenoyl-[acp] | cytosol | 1.3.1.9, 2.3.1.86 | bfr:BF0972 or bfr:BF1474 | -
rxn31324_c: Fatty-Acid Synthase | (R)-3-Hydroxydecanoyl-[acyl-carrier protein] <-> (2E)-Decenoyl-[acp] + H2O + H+ | cytosol | 2.3.1.85, 2.3.1.86, 4.2.1.58 | bfr:BF0906 | -
rxn31272_c: 2enoyl-acp reductase (c10:0) | NAD + Decanoyl-ACP <-> NADH + 2 H+ + (2E)-Decenoyl-[acp] | cytosol | 1.3.1.9, 2.3.1.86 | bfr:BF0972 or bfr:BF1474 | -
rxn34709_c: Enoyl-[Acyl-Carrier-Protein] Reductase (Nadph) (N-C10:0) | NADPH + 2 H+ + (2E)-Decenoyl-[acp] <-> NADP + Decanoyl-ACP | cytosol | 1.3.1.10, 2.3.1.85 | bfr:BF0972 | -
rxn31321_c: Crotonoyl-[Acyl-Carrier-Protein] Hydratase | (R)-3-Hydroxybutanoyl-[acyl-carrier protein] <-> But-2-enoyl-[acyl-carrier protein] + H2O | cytosol | 4.2.1.58 | bfr:BF0906 | -
rxn31253_c: 2enoyl-acp reductase (c4:0) | NAD + Butyryl-ACP <-> NADH + 2 H+ + But-2-enoyl-[acyl-carrier protein] | cytosol | 1.3.1.9, 2.3.1.86 | bfr:BF0972 or bfr:BF1474 | -
rxn34716_c: Enoyl-[Acyl-Carrier-Protein] Reductase (Nadph) (N-C4:0) | NADPH + 2 H+ + But-2-enoyl-[acyl-carrier protein] <-> NADP + Butyryl-ACP | cytosol | 1.3.1.10 | bfr:BF0972 | -
rxn31325_c: Fatty-Acid Synthase | D-3-Hydroxydodecanoyl-[acp] <-> (2E)-Dodecenoyl-[acp] + H2O | cytosol | 2.3.1.85, 2.3.1.86, 4.2.1.58 | bfr:BF0906 | -
rxn25749_c: Trans Dodec-2-Enoyl-[Acp] Reductase | NAD + Dodecanoyl-ACP <-> NADH + 2 H+ + (2E)-Dodecenoyl-[acp] | cytosol | 1.3.1.9, 2.3.1.86 | bfr:BF0972 or bfr:BF1474 | -
rxn34710_c: Enoyl-[Acyl-Carrier-Protein] Reductase (Nadph) (N-C12:0) | NADPH + 2 H+ + (2E)-Dodecenoyl-[acp] <-> NADP + Dodecanoyl-ACP | cytosol | 1.3.1.10, 1.3.1.39, 2.3.1.85 | bfr:BF0972 | -
rxn31326_c: Fatty-Acid Synthase | HMA <-> (2E)-Tetradecenoyl-[acp] + H2O | cytosol | 2.3.1.85, 2.3.1.86, 4.2.1.59 | bfr:BF0906 | -
rxn31275_c: C-acyltransferase(decarboxylating, oxoacyl- and enoyl-reducing) | NAD + Myristoyl-ACP <-> NADH + 2 H+ + (2E)-Tetradecenoyl-[acp] | cytosol | 1.3.1.9, 2.3.1.86 | bfr:BF0972 or bfr:BF1474 | -
rxn30116_c: C-acyltransferase(decarboxylating, oxoacyl- and enoyl-reducing and | NADP + Myristoyl-ACP <-> NADPH + 2 H+ + (2E)-Tetradecenoyl-[acp] | cytosol | 1.3.1.10, 2.3.1.85 | bfr:BF0972 | -
rxn31327_c: Fatty-Acid Synthase | R-3-hydroxypalmitoyl-acyl-carrierprotein- + 2 H+ <-> (2E)-Hexadecenoyl-[acp] + H2O | cytosol | 2.3.1.85, 2.3.1.86, 4.2.1.61 | bfr:BF0906 | -
rxn31887_c: Hexadecanoyl-[Acyl-Carrier Protein:Malonyl-Coa | NADPH + H+ + (2E)-Hexadecenoyl-[acp] <-> NADP + hexadecanoyl-acp | cytosol | 1.3.1.10, 2.3.1.85 | bfr:BF0972 | -
rxn31277_c: 2enoyl-acp reductase (c16:0) | NAD + hexadecanoyl-acp <-> NADH + H+ + (2E)-Hexadecenoyl-[acp] | cytosol | 1.3.1.9, 2.3.1.86 | bfr:BF0972 or bfr:BF1474 | -
rxn38011_c: ACCOACr | ATP + Acetyl-CoA + H2CO3 -> ADP + Phosphate + H+ + Malonyl-CoA | cytosol | 6.4.1.2 | bfr:BF1612 or bfr:BF3529 | -

Genes: camy:CSUIS_1506, bfr:BF3857, mme:Marme_3841, bfr:BF1821, bfr:BF0373, bfr:BF2144, bgm:CAL15_20670, bli:BL01325, cdy:F3K33_18190, bfr:BF0906, dwd:DSCW_59060, rbt:NOVO_03635, bfr:BF1434, psor:RSJ16_11245, bfr:BF4118, fli:Fleli_3714, bfr:BF2258, bfr:BF1612, bfr:BF3529, bfr:BF0219, bfr:BF0972, bfr:BF1474, bfs:BF9343_3455